Fructose and mannose metabolism in Xanthobacter autotrophicus (strain ATCC BAA-1158 / Py2)
Subsystem of Path2Models BMID000000140481, a genome-scale metabolic model of Xanthobacter autotrophicus (strain ATCC BAA-1158 / Py2). It holds 14 reactions and 21 genes.
The model assigns no subsystems; reactions are grouped by the KEGG pathway of their KEGG reaction, so a group may be only a fragment of its pathway. Arrows are two-way because the pipeline did not curate directions.

1. D-fructose-1,6-bisphosphate D-glyceraldehyde-3-phosphate-lyase (glycerone-phosphate-forming) (MNXR2184_i), EC 4.1.2.13
   D-fructofuranose 1,6-bisphosphate(4-) <=> D-glyceraldehyde 3-phosphate + glycerone phosphate  (intracellular)
   Genes: Xaut_1912 or Xaut_3077 or MetaCyc_GHS6_1040_MONOMER or MetaCyc_GHS6_1934_MONOMER or MetaCyc_GHS6_3107_MONOMER

2. D-glyceraldehyde-3-phosphate aldose-ketose-isomerase (MNXR5115_i), EC 5.3.1.1
   glycerone phosphate <=> D-glyceraldehyde 3-phosphate  (intracellular)
   Genes: Xaut_4380 or MetaCyc_GHS6_4436_MONOMER

3. D-Fructose 1-phosphate D-glyceraldehyde-3-phosphate-lyase (MNXR2185_i), EC 4.1.2.13
   D-glyceraldehyde + glycerone phosphate <=> D-fructofuranose 1-phosphate(2-)  (intracellular)
   Genes: Xaut_1912 or Xaut_3077 or MetaCyc_GHS6_1040_MONOMER or MetaCyc_GHS6_1934_MONOMER or MetaCyc_GHS6_3107_MONOMER

4. D-Fructose-1,6-bisphosphate 1-phosphohydrolase (MNXR39683_i), EC 3.1.3.11
   H2O + D-fructofuranose 1,6-bisphosphate(4-) <=> beta-D-fructofuranose 6-phosphate(2-) + phosphate  (intracellular)
   Genes: Xaut_1915 or Xaut_3520 or Xaut_3528 or MetaCyc_GHS6_1937_MONOMER or MetaCyc_GHS6_3560_MONOMER or MetaCyc_GHS6_3568_MONOMER

5. ATP:D-fructose 6-phosphotransferase (MNXR35952_i), EC 2.7.1.1, 2.7.1.4
   H(+) + ADP + beta-D-fructofuranose 6-phosphate(2-) <=> beta-D-fructofuranose + ATP  (intracellular)
   Genes: Xaut_2416

6. D-mannose-6-phosphate aldose-ketose-isomerase (MNXR35641_i), EC 5.3.1.8
   beta-D-fructofuranose 6-phosphate(2-) <=> D-mannopyranose 6-phosphate(2-)  (intracellular)
   Genes: Xaut_3549 or Xaut_3550 or MetaCyc_GHS6_3589_MONOMER

7. Protein-N(pai)-phosphohistidine:sugar N(pai)-phosphotransferase (MNXR15097_i), EC 2.7.1.69
   2 H(+) + D-mannopyranose 6-phosphate(2-) + Protein histidine <=> D-mannopyranose + Protein N(pi)-phospho-L-histidine  (intracellular)
   Genes: Xaut_2848

8. ATP:D-mannose 6-phosphotransferase (MNXR2949_i), EC 2.7.1.1, 2.7.1.7
   H(+) + D-mannopyranose 6-phosphate(2-) + ADP <=> D-mannopyranose + ATP  (intracellular)
   Genes: Xaut_2848

9. D-mannose 6-phosphate 1,6-phosphomutase (MNXR4351_i), EC 5.4.2.8
   alpha-D-mannose 1-phosphate(2-) <=> D-mannopyranose 6-phosphate(2-)  (intracellular)
   Genes: Xaut_1929 or MetaCyc_GHS6_1951_MONOMER

10. ATP:D-fructose-6-phosphate 1-phosphotransferase (MNXR39694_i), EC 2.7.1.11
   H(+) + D-fructofuranose 1,6-bisphosphate(4-) + ADP <=> ATP + beta-D-fructofuranose 6-phosphate(2-)  (intracellular)
   Genes: Xaut_1915 or Xaut_3520 or Xaut_3528

11. diphosphate:D-fructose-6-phosphate 1-phosphotransferase (MNXR39690_i), EC 2.7.1.90
   H(+) + D-fructofuranose 1,6-bisphosphate(4-) + phosphate <=> diphosphate(3-) + beta-D-fructofuranose 6-phosphate(2-)  (intracellular)
   Genes: Xaut_1915 or Xaut_3520 or Xaut_3528

12. GTP:alpha-D-mannose-1-phosphate guanylyltransferase (MNXR3412_i), EC 2.7.7.13
   H(+) + GTP + alpha-D-mannose 1-phosphate(2-) <=> diphosphate(3-) + GDP-alpha-D-mannose  (intracellular)
   Genes: Xaut_3550 or MetaCyc_GHS6_3590_MONOMER

13. GDP:D-mannose-1-phosphate guanylyltransferase (MNXR55693_i), EC 2.7.7.22
   H(+) + GDP-alpha-D-mannose + phosphate <=> H(+) + GDP(2-) + alpha-D-mannose 1-phosphate(2-)  (intracellular)
   Genes: Xaut_3550 or MetaCyc_GHS6_3590_MONOMER

14. R02438 (MNXR15054_i)
   L-rhamnofuranose <=> L-rhamnopyranose  (intracellular)

Genes: Xaut_1912, Xaut_3077, MetaCyc_GHS6_1040_MONOMER, MetaCyc_GHS6_1934_MONOMER, MetaCyc_GHS6_3107_MONOMER, Xaut_4380, MetaCyc_GHS6_4436_MONOMER, Xaut_1915, Xaut_3520, Xaut_3528, MetaCyc_GHS6_1937_MONOMER, MetaCyc_GHS6_3560_MONOMER, MetaCyc_GHS6_3568_MONOMER, Xaut_2848, Xaut_2416, Xaut_3549, Xaut_3550, MetaCyc_GHS6_3589_MONOMER, Xaut_1929, MetaCyc_GHS6_1951_MONOMER, MetaCyc_GHS6_3590_MONOMER